# Cyanate Degradation (SMP0355046)

Organism: Roseburia inulinivorans DSM 16841
Category: Metabolite Pathway / Metabolic
Propagated by homology from SMP0002111

## Summary
The cyanate degradation pathway begins with the transportation of cyanate into the cytosol through a cynX transporter. Once inside the cytosol cyanate reacts with hydrogen carbonate and a hydrogen ion through a cyanase resulting in the release of carbon dioxide and carbamate. Carbamate reacts spontaneously with hydrogen resulting in the release of ammonium and carbon dioxide. Carbon dioxide reacts with water through carbonic anhydrase resulting in the release of hydrogen ion and hydrogen carbonate.